A KEGG organism pathway
Organism: Streptomyces sp. WP-1 (Prokaryotes > Bacteria > Actinomycetota > Streptomyces)
Derived from the reference map by orthology, which does not show that the pathway is active here.
Only part of this genome's gene assignments is listed here.

Reaction sequence 1 (genes listed for only part of it):
Step 1: Palmitoyl-CoA => trans-Hexadec-2-enoyl-CoA. Palmitoyl-CoA + FAD <=> trans-Hexadec-2-enoyl-CoA + FADH2 (R01279, EC 1.3.3.6). Catalysed by acyl-CoA oxidase: QHG49_09875.
Step 2: trans-Hexadec-2-enoyl-CoA <=> (S)-3-Hydroxyhexadecanoyl-CoA. (S)-3-Hydroxyhexadecanoyl-CoA <=> trans-Hexadec-2-enoyl-CoA + H2O (R04738, EC 4.2.1.17). Catalysed by enoyl-CoA hydratase: QHG49_04875, QHG49_11375.
Step 3: (S)-3-Hydroxyhexadecanoyl-CoA <=> 3-Oxopalmitoyl-CoA. Reaction R04737.
Step 4: 3-Oxopalmitoyl-CoA <=> Tetradecanoyl-CoA + Acetyl-CoA. Reaction R03991.
Step 5: Tetradecanoyl-CoA => trans-Tetradec-2-enoyl-CoA. Tetradecanoyl-CoA + FAD <=> trans-Tetradec-2-enoyl-CoA + FADH2 (R03990, EC 1.3.3.6). Catalysed by acyl-CoA oxidase: QHG49_09875.
Step 6: trans-Tetradec-2-enoyl-CoA <=> (S)-3-Hydroxytetradecanoyl-CoA. (S)-3-Hydroxytetradecanoyl-CoA <=> trans-Tetradec-2-enoyl-CoA + H2O (R04740, EC 4.2.1.17). Catalysed by enoyl-CoA hydratase: QHG49_04875, QHG49_11375.
Step 7: (S)-3-Hydroxytetradecanoyl-CoA <=> 3-Oxotetradecanoyl-CoA. Reaction R04739.
Step 8: 3-Oxotetradecanoyl-CoA <=> Lauroyl-CoA + Acetyl-CoA. Reaction R03858.
Step 9: Lauroyl-CoA => 2-trans-Dodecenoyl-CoA. Lauroyl-CoA + FAD <=> 2-trans-Dodecenoyl-CoA + FADH2 (R03857, EC 1.3.3.6). Catalysed by acyl-CoA oxidase: QHG49_09875.
Step 10: 2-trans-Dodecenoyl-CoA <=> (S)-3-Hydroxydodecanoyl-CoA. (S)-3-Hydroxydodecanoyl-CoA <=> 2-trans-Dodecenoyl-CoA + H2O (R04170, EC 4.2.1.17). Catalysed by enoyl-CoA hydratase: QHG49_04875, QHG49_11375.
Step 11: (S)-3-Hydroxydodecanoyl-CoA <=> 3-Oxododecanoyl-CoA. Reaction R04741.
Step 12: 3-Oxododecanoyl-CoA <=> Decanoyl-CoA + Acetyl-CoA. Reaction R04742.
Step 13: Decanoyl-CoA => trans-Dec-2-enoyl-CoA. Decanoyl-CoA + FAD <=> trans-Dec-2-enoyl-CoA + FADH2 (R04754, EC 1.3.3.6). Catalysed by acyl-CoA oxidase: QHG49_09875.
Step 14: trans-Dec-2-enoyl-CoA <=> (S)-Hydroxydecanoyl-CoA. (S)-Hydroxydecanoyl-CoA <=> trans-Dec-2-enoyl-CoA + H2O (R04744, EC 4.2.1.17). Catalysed by enoyl-CoA hydratase: QHG49_04875, QHG49_11375.
Step 15: (S)-Hydroxydecanoyl-CoA <=> 3-Oxodecanoyl-CoA. Reaction R04743.
Step 16: 3-Oxodecanoyl-CoA <=> Octanoyl-CoA + Acetyl-CoA. Reaction R03778.
Step 17: Octanoyl-CoA => trans-Oct-2-enoyl-CoA. Octanoyl-CoA + FAD <=> trans-Oct-2-enoyl-CoA + FADH2 (R03777, EC 1.3.3.6). Catalysed by acyl-CoA oxidase: QHG49_09875.
Step 18: trans-Oct-2-enoyl-CoA <=> (S)-3-Hydroxyoctanoyl-CoA. (S)-3-Hydroxyoctanoyl-CoA <=> trans-Oct-2-enoyl-CoA + H2O (R04746, EC 4.2.1.17). Catalysed by enoyl-CoA hydratase: QHG49_04875, QHG49_11375.
Step 19: (S)-3-Hydroxyoctanoyl-CoA <=> 3-Oxooctanoyl-CoA. Reaction R04745.
Step 20: 3-Oxooctanoyl-CoA <=> Hexanoyl-CoA + Acetyl-CoA. Reaction R04747.
Step 21: Hexanoyl-CoA => trans-Hex-2-enoyl-CoA. Hexanoyl-CoA + FAD <=> trans-Hex-2-enoyl-CoA + FADH2 (R04751, EC 1.3.3.6). Catalysed by acyl-CoA oxidase: QHG49_09875.
Step 22: trans-Hex-2-enoyl-CoA <=> (S)-Hydroxyhexanoyl-CoA. (S)-Hydroxyhexanoyl-CoA <=> trans-Hex-2-enoyl-CoA + H2O (R04749, EC 4.2.1.17). Catalysed by enoyl-CoA hydratase: QHG49_04875, QHG49_11375.
Step 23: (S)-Hydroxyhexanoyl-CoA <=> 3-Oxohexanoyl-CoA. Reaction R04748.
Step 24: 3-Oxohexanoyl-CoA <=> Butanoyl-CoA + Acetyl-CoA. Acetyl-CoA + Butanoyl-CoA <=> CoA + 3-Oxohexanoyl-CoA (R01177, EC 2.3.1.9). Catalysed by acetyl-CoA C-acetyltransferase: QHG49_11655.
Step 25: Butanoyl-CoA => Crotonoyl-CoA. Butanoyl-CoA + FAD <=> FADH2 + Crotonoyl-CoA (R01175, EC 1.3.3.6). Catalysed by acyl-CoA oxidase: QHG49_09875.
Step 26: Crotonoyl-CoA <=> (S)-3-Hydroxybutanoyl-CoA. (S)-3-Hydroxybutanoyl-CoA <=> Crotonoyl-CoA + H2O (R03026, EC 4.2.1.17). Catalysed by enoyl-CoA hydratase: QHG49_04875, QHG49_11375.
Step 27: (S)-3-Hydroxybutanoyl-CoA <=> Acetoacetyl-CoA. Reaction R01975.
Step 28: Acetoacetyl-CoA <=> Acetyl-CoA. 2 Acetyl-CoA <=> CoA + Acetoacetyl-CoA (R00238, EC 2.3.1.9). Catalysed by acetyl-CoA C-acetyltransferase: QHG49_11655.

Further reactions:
  Aldehyde <=> Fatty acid. Aldehyde + NAD+ + H2O <=> Fatty acid + NADH + H+ (R00631, EC 1.2.1.3). Catalysed by aldehyde dehydrogenase (NAD+): QHG49_24480.
  Oxidized rubredoxin => Reduced rubredoxin. 2 Reduced rubredoxin + NAD+ + H+ <=> 2 Oxidized rubredoxin + NADH (R02000, EC 1.18.1.3). Catalysed by 3-phenylpropionate/trans-cinnamate dioxygenase ferredoxin reductase component: QHG49_25620.

This pathway is Fatty acid degradation - Streptomyces sp. WP-1.
KEGG pathway strw00071
Class: Metabolism > Lipid metabolism

Modules complete in this genome:
  beta-Oxidation (M00087)
